One subsystem of 1249652.3 (emmamglass/PATHGENN), a genome-scale metabolic model of Ehrlichia chaffeensis str. Jax: 4 reactions and 9 genes.
The model file names no subsystems; reactions are grouped by the subsystem or pathway that their identifiers have in BiGG, VMH, KEGG or MetaCyc, so a group may be only a fragment of its pathway.
Gene identifiers with a prefix, such as sali:L593_11230, appear to be sequence matches in KEGG and can belong to other species.

1. Hydrogen selenide:NADP+ oxidoreductase, EC 1.8.1.-, 1.8.1.9
   3 NADPH + Selenite + 4 H+ ⇌ 3 NADP + Selenide + 3 H2O  (cytosol)
   Genes: sali:L593_11230 or ech:ECH_0735 or ech:ECH_0649 or mkn:MKAN_27165

2. methaneselenol:NADP+ oxidoreductase, EC 1.8.1.9
   Methylselenic acid + 2 NADPH + 3 H+ ⇌ Methaneselenol + 2 H2O + 2 NADP  (cytosol)
   Genes: sali:L593_11230 or ech:ECH_0735 or ech:ECH_0649 or mkn:MKAN_27165

3. 5-methyltetrahydropteroyltri-L-glutamate:L-selenohomocysteine Se-methyltransferase, EC 2.1.1.13, 2.1.1.14
   5-Methyltetrahydropteroyltri-L-glutamate + Selenohomocysteine ⇌ Tetrahydropteroyltri-L-glutamate + Selenomethionine  (cytosol)
   Genes: daa:AKL17_2636

4. ATP:selenate adenylyltransferase, EC 2.7.7.4
   Selenate + ATP ⇌ PPi + Adenylylselenate  (cytosol)
   Genes: rpe:RPE_1761 or talb:FTW19_00855 or star:G3545_22785 or cdq:BOQ54_18705

Subsystem: Selenocompound metabolism